Model Exported from COBRA Toolbox (emilpaulitz/PCM): MetaCyc:L-ornithine biosynthesis I
Organism: an organism or community that the file does not name
5 reactions and 6 genes.

1. N2-acetyl-L-ornithine amidohydrolase, EC 3.5.1.14, 3.5.1.16
   H2O, water + N-Acetylornithine -> Acetate + L-Ornithine + H+, proton  (chloroplast)
   Note: Evidence and GPR from Uniprot or BRENDA

2. N2-Acetyl-L-ornithine:2-oxoglutarate aminotransferase, EC 2.6.1.11
   alpha-Ketoglutarate, 2-Oxoglutarate + H+, proton + N-Acetylornithine <-> Glutamate + N-Acetyl-L-glutamate 5-semialdehyde  (chloroplast)
   Genes: ATSus_1_1G72280

3. acetyl-CoA:L-glutamate N-acetyltransferase, EC 2.3.1.1
   [FA0705] CoA 2:0 [Acetyl coenzyme A] + Glutamate + H+, proton <-> Coenzyme A + N-Acetyl-L-glutamate  (chloroplast)
   Genes: At2g22910 or At2g37500 or At4g37670

4. ATP:N-acetyl-L-glutamate 5-phosphotransferase, EC 2.7.2.8
   Adenosine 5-triphosphate + H+, proton + N-Acetyl-L-glutamate <-> Adenosine 5-diphosphate + N-Acetyl-L-glutamate 5-phosphate  (chloroplast)
   Genes: ATSus_1_3G53140

5. N-acetyl-L-glutamate-5-semialdehyde:NADP+ 5-oxidoreductase (phosphrylating), EC 1.2.1.38
   Nicotinamide adenine dinucleotide phosphate + Orthophosphate + H+, proton + N-Acetyl-L-glutamate 5-semialdehyde <-> Nicotinamide adenine dinucleotide phosphate - reduced + N-Acetyl-L-glutamate 5-phosphate  (chloroplast)
   Genes: ATSus_1_2G19780